Membrane Lipid Metabolism in an organism or community that the file does not name
Subsystem of D2M19 (sirno/niche_expansion_data), a genome-scale metabolic model of an organism or community that the file does not name. It holds 57 reactions and 39 genes.
The model file names no subsystems; reactions are grouped by the subsystem or pathway that their identifiers have in BiGG, VMH, KEGG or MetaCyc, so a group may be only a fragment of its pathway.

1. Acyl-CoA dehydrogenase (butanoyl-CoA), EC 1.3.99.3
   Butanoyl-CoA + Flavin adenine dinucleotide oxidized ⇌ Crotonoyl-CoA + Flavin adenine dinucleotide reduced  (cytosol)
   Genes: SEED_fig_6666666_289150_peg_1062 or SEED_fig_6666666_289150_peg_2200 or SEED_fig_6666666_289150_peg_2739 or SEED_fig_6666666_289150_peg_2913 or SEED_fig_6666666_289150_peg_3589 or SEED_fig_6666666_289150_peg_720 or SEED_fig_6666666_289150_peg_905

2. 3-hydroxyacyl-CoA dehydratase (3-hydroxybutanoyl-CoA), EC 4.2.1.55
   (S)-3-Hydroxybutanoyl-CoA ⇌ Crotonoyl-CoA + H2O  (cytosol)
   Genes: SEED_fig_6666666_289150_peg_1486 or SEED_fig_6666666_289150_peg_207 or SEED_fig_6666666_289150_peg_2199 or SEED_fig_6666666_289150_peg_2740 or SEED_fig_6666666_289150_peg_3037 or SEED_fig_6666666_289150_peg_3689 or SEED_fig_6666666_289150_peg_3778

3. Acyl-CoA dehydrogenase (hexanoyl-CoA), EC 1.3.99.3
   Flavin adenine dinucleotide oxidized + Hexanoyl-CoA (n-C6:0CoA) ⇌ Flavin adenine dinucleotide reduced + Trans-Hex-2-enoyl-CoA  (cytosol)
   Genes: SEED_fig_6666666_289150_peg_1062 or SEED_fig_6666666_289150_peg_2200 or SEED_fig_6666666_289150_peg_2739 or SEED_fig_6666666_289150_peg_2913 or SEED_fig_6666666_289150_peg_3589 or SEED_fig_6666666_289150_peg_720 or SEED_fig_6666666_289150_peg_905

4. 3-hydroxyacyl-CoA dehydratase (3-hydroxyhexanoyl-CoA), EC 4.2.1.74
   (S)-3-Hydroxyhexanoyl-CoA ⇌ H2O + Trans-Hex-2-enoyl-CoA  (cytosol)
   Genes: SEED_fig_6666666_289150_peg_1486 or SEED_fig_6666666_289150_peg_2199 or SEED_fig_6666666_289150_peg_2740 or SEED_fig_6666666_289150_peg_3037 or SEED_fig_6666666_289150_peg_3689 or SEED_fig_6666666_289150_peg_3778

5. Acyl-CoA dehydrogenase (octanoyl-CoA), EC 1.3.99.3
   Flavin adenine dinucleotide oxidized + Octanoyl-CoA (n-C8:0CoA) ⇌ Flavin adenine dinucleotide reduced + Trans-Oct-2-enoyl-CoA  (cytosol)
   Genes: SEED_fig_6666666_289150_peg_1062 or SEED_fig_6666666_289150_peg_2200 or SEED_fig_6666666_289150_peg_2739 or SEED_fig_6666666_289150_peg_2913 or SEED_fig_6666666_289150_peg_3589 or SEED_fig_6666666_289150_peg_720 or SEED_fig_6666666_289150_peg_905

6. 3-hydroxyacyl-CoA dehydratase (3-hydroxyoctanoyl-CoA), EC 4.2.1.74
   (S)-3-Hydroxyoctanoyl-CoA ⇌ H2O + Trans-Oct-2-enoyl-CoA  (cytosol)
   Genes: SEED_fig_6666666_289150_peg_1486 or SEED_fig_6666666_289150_peg_2199 or SEED_fig_6666666_289150_peg_2740 or SEED_fig_6666666_289150_peg_3037 or SEED_fig_6666666_289150_peg_3689 or SEED_fig_6666666_289150_peg_3778

7. Acyl-CoA dehydrogenase (dodecanoyl-CoA), EC 1.3.99.3
   Dodecanoyl-CoA (n-C12:0CoA) + Flavin adenine dinucleotide oxidized → Trans-Dodec-2-enoyl-CoA + Flavin adenine dinucleotide reduced  (cytosol)
   Genes: SEED_fig_6666666_289150_peg_1062 or SEED_fig_6666666_289150_peg_2200 or SEED_fig_6666666_289150_peg_2739 or SEED_fig_6666666_289150_peg_2913 or SEED_fig_6666666_289150_peg_3589 or SEED_fig_6666666_289150_peg_720 or SEED_fig_6666666_289150_peg_905

8. 3-hydroxyacyl-CoA dehydratase (3-hydroxydodecanoyl-CoA), EC 4.2.1.74
   (S)-3-Hydroxydodecanoyl-CoA ⇌ Trans-Dodec-2-enoyl-CoA + H2O  (cytosol)
   Genes: SEED_fig_6666666_289150_peg_1486 or SEED_fig_6666666_289150_peg_2199 or SEED_fig_6666666_289150_peg_2740 or SEED_fig_6666666_289150_peg_3037 or SEED_fig_6666666_289150_peg_3689 or SEED_fig_6666666_289150_peg_3778

9. Acyl-CoA dehydrogenase (tetradecanoyl-CoA), EC 1.3.99.3
   Flavin adenine dinucleotide oxidized + Tetradecanoyl-CoA (n-C14:0CoA) ⇌ Flavin adenine dinucleotide reduced + Trans-Tetradec-2-enoyl-CoA  (cytosol)
   Genes: SEED_fig_6666666_289150_peg_1062 or SEED_fig_6666666_289150_peg_2200 or SEED_fig_6666666_289150_peg_2739 or SEED_fig_6666666_289150_peg_2913 or SEED_fig_6666666_289150_peg_3589 or SEED_fig_6666666_289150_peg_720 or SEED_fig_6666666_289150_peg_905

10. 3-cis-2-trans-enoyl-CoA isomerase, EC 5.3.3.8
   Tetradecenoyl-CoA (n-C14:1CoA) ⇌ Trans-Tetradec-2-enoyl-CoA  (cytosol)
   Genes: SEED_fig_6666666_289150_peg_1486 or SEED_fig_6666666_289150_peg_2199 or SEED_fig_6666666_289150_peg_2387 or SEED_fig_6666666_289150_peg_3037 or SEED_fig_6666666_289150_peg_3689

11. 3-hydroxyacyl-CoA dehydratase (3-hydroxytetradecanoyl-CoA), EC 4.2.1.74
   (S)-3-Hydroxytetradecanoyl-CoA ⇌ H2O + Trans-Tetradec-2-enoyl-CoA  (cytosol)
   Genes: SEED_fig_6666666_289150_peg_1486 or SEED_fig_6666666_289150_peg_2199 or SEED_fig_6666666_289150_peg_2740 or SEED_fig_6666666_289150_peg_3037 or SEED_fig_6666666_289150_peg_3689 or SEED_fig_6666666_289150_peg_3778

12. Acyl-CoA dehydrogenase (octadecanoyl-CoA)
   Flavin adenine dinucleotide oxidized + Stearoyl-CoA (n-C18:0CoA) ⇌ Flavin adenine dinucleotide reduced + Trans-Octadec-2-enoyl-CoA  (cytosol)
   Genes: SEED_fig_6666666_289150_peg_1062 or SEED_fig_6666666_289150_peg_2200 or SEED_fig_6666666_289150_peg_2739 or SEED_fig_6666666_289150_peg_2913 or SEED_fig_6666666_289150_peg_3589 or SEED_fig_6666666_289150_peg_905

13. 3-cis-2-trans-enoyl-CoA isomerase, EC 5.3.3.8
   Octadecenoyl-CoA (n-C18:1CoA) ⇌ Trans-Octadec-2-enoyl-CoA  (cytosol)
   Genes: SEED_fig_6666666_289150_peg_1486 or SEED_fig_6666666_289150_peg_2199 or SEED_fig_6666666_289150_peg_2387 or SEED_fig_6666666_289150_peg_3037 or SEED_fig_6666666_289150_peg_3689

14. 3-hydroxyacyl-CoA dehydratase (3-hydroxyoctadecanoyl-CoA), EC 4.2.1.134
   (S)-3-Hydroxyoctadecanoyl-CoA ⇌ H2O + Trans-Octadec-2-enoyl-CoA  (cytosol)
   Genes: SEED_fig_6666666_289150_peg_1486 or SEED_fig_6666666_289150_peg_2199 or SEED_fig_6666666_289150_peg_2740 or SEED_fig_6666666_289150_peg_3037 or SEED_fig_6666666_289150_peg_3689

15. 3-cis-2-trans-enoyl-CoA isomerase, EC 5.3.3.8
   Hexadecenoyl-CoA (n-C16:1CoA) ⇌ Trans-Hexadec-2-enoyl-CoA  (cytosol)
   Genes: SEED_fig_6666666_289150_peg_1486 or SEED_fig_6666666_289150_peg_2199 or SEED_fig_6666666_289150_peg_2387 or SEED_fig_6666666_289150_peg_3037 or SEED_fig_6666666_289150_peg_3689

16. Acyl-CoA dehydrogenase (hexadecanoyl-CoA), EC 1.3.99.3
   Flavin adenine dinucleotide oxidized + Palmitoyl-CoA (n-C16:0CoA) ⇌ Flavin adenine dinucleotide reduced + Trans-Hexadec-2-enoyl-CoA  (cytosol)
   Genes: SEED_fig_6666666_289150_peg_1062 or SEED_fig_6666666_289150_peg_2200 or SEED_fig_6666666_289150_peg_2739 or SEED_fig_6666666_289150_peg_2913 or SEED_fig_6666666_289150_peg_3589 or SEED_fig_6666666_289150_peg_720 or SEED_fig_6666666_289150_peg_905

17. 3-hydroxyacyl-CoA dehydratase (3-hydroxyhexadecanoyl-CoA), EC 4.2.1.74
   (S)-3-Hydroxyhexadecanoyl-CoA ⇌ H2O + Trans-Hexadec-2-enoyl-CoA  (cytosol)
   Genes: SEED_fig_6666666_289150_peg_1486 or SEED_fig_6666666_289150_peg_2199 or SEED_fig_6666666_289150_peg_2740 or SEED_fig_6666666_289150_peg_3037 or SEED_fig_6666666_289150_peg_3689 or SEED_fig_6666666_289150_peg_3778

18. Acetyl-CoA C-acetyltransferase, EC 2.3.1.9
   2 Acetyl-CoA ⇌ Acetoacetyl-CoA + Coenzyme A  (cytosol)
   Genes: SEED_fig_6666666_289150_peg_2114 or SEED_fig_6666666_289150_peg_220 or SEED_fig_6666666_289150_peg_2533 or SEED_fig_6666666_289150_peg_2741 or SEED_fig_6666666_289150_peg_2787 or SEED_fig_6666666_289150_peg_3154

19. 3-hydroxyacyl-CoA dehydrogenase (acetoacetyl-CoA), EC 1.1.1.35
   Acetoacetyl-CoA + H+ + Nicotinamide adenine dinucleotide - reduced ⇌ (S)-3-Hydroxybutanoyl-CoA + Nicotinamide adenine dinucleotide  (cytosol)
   Genes: SEED_fig_6666666_289150_peg_2740

20. 3-hydroxyacyl-CoA dehydrogenase (acetoacetyl-CoA), EC 1.1.1.35
   (S)-3-Hydroxybutanoyl-CoA + Nicotinamide adenine dinucleotide → Acetoacetyl-CoA + H+ + Nicotinamide adenine dinucleotide - reduced  (cytosol)
   Genes: SEED_fig_6666666_289150_peg_207 or SEED_fig_6666666_289150_peg_2387 or SEED_fig_6666666_289150_peg_2740 or SEED_fig_6666666_289150_peg_2786 or SEED_fig_6666666_289150_peg_3778

21. 3-ketoacyl-CoA thiolase, EC 2.3.1.9
   Acetoacetyl-CoA + Coenzyme A → 2 Acetyl-CoA  (cytosol)
   Genes: SEED_fig_6666666_289150_peg_2114 or SEED_fig_6666666_289150_peg_2784 or SEED_fig_6666666_289150_peg_3779

22. Acetyl-CoA C-acyltransferase (butanoyl-CoA) (r), EC 2.3.1.9
   Acetyl-CoA + Butanoyl-CoA ⇌ 3-Oxohexanoyl-CoA + Coenzyme A  (cytosol)
   Genes: SEED_fig_6666666_289150_peg_2114 or SEED_fig_6666666_289150_peg_2533 or SEED_fig_6666666_289150_peg_2787

23. 3-hydroxyacyl-CoA dehydrogenase (3-oxohexanoyl-CoA), EC 1.1.1.35
   3-Oxohexanoyl-CoA + H+ + Nicotinamide adenine dinucleotide - reduced ⇌ (S)-3-Hydroxyhexanoyl-CoA + Nicotinamide adenine dinucleotide  (cytosol)
   Genes: SEED_fig_6666666_289150_peg_2740

24. 3-hydroxyacyl-CoA dehydrogenase (3-oxohexanoyl-CoA), EC 1.1.1.35
   (S)-3-Hydroxyhexanoyl-CoA + Nicotinamide adenine dinucleotide → 3-Oxohexanoyl-CoA + H+ + Nicotinamide adenine dinucleotide - reduced  (cytosol)
   Genes: SEED_fig_6666666_289150_peg_2387 or SEED_fig_6666666_289150_peg_2740 or SEED_fig_6666666_289150_peg_2786 or SEED_fig_6666666_289150_peg_3778

25. Acetyl-CoA C-acyltransferase (hexanoyl-CoA) (r), EC 2.3.1.9
   Acetyl-CoA + Hexanoyl-CoA (n-C6:0CoA) ⇌ 3-Oxooctanoyl-CoA + Coenzyme A  (cytosol)
   Genes: SEED_fig_6666666_289150_peg_2114 or SEED_fig_6666666_289150_peg_2533 or SEED_fig_6666666_289150_peg_2787

26. 3-hydroxyacyl-CoA dehydrogenase (3-oxooctanoyl-CoA), EC 1.1.1.35
   3-Oxooctanoyl-CoA + H+ + Nicotinamide adenine dinucleotide - reduced ⇌ (S)-3-Hydroxyoctanoyl-CoA + Nicotinamide adenine dinucleotide  (cytosol)
   Genes: SEED_fig_6666666_289150_peg_2740

27. 3-hydroxyacyl-CoA dehydrogenase (3-oxooctanoyl-CoA), EC 1.1.1.35
   (S)-3-Hydroxyoctanoyl-CoA + Nicotinamide adenine dinucleotide → 3-Oxooctanoyl-CoA + H+ + Nicotinamide adenine dinucleotide - reduced  (cytosol)
   Genes: SEED_fig_6666666_289150_peg_2387 or SEED_fig_6666666_289150_peg_2740 or SEED_fig_6666666_289150_peg_2786 or SEED_fig_6666666_289150_peg_3778

28. Acetyl-CoA C-acyltransferase (octanoyl-CoA) (r), EC 2.3.1.9
   Acetyl-CoA + Octanoyl-CoA (n-C8:0CoA) ⇌ 3-Oxodecanoyl-CoA + Coenzyme A  (cytosol)
   Genes: SEED_fig_6666666_289150_peg_2114 or SEED_fig_6666666_289150_peg_2533 or SEED_fig_6666666_289150_peg_2787

29. 3-hydroxyacyl-CoA dehydrogenase (3-oxodecanoyl-CoA), EC 1.1.1.35
   3-Oxodecanoyl-CoA + H+ + Nicotinamide adenine dinucleotide - reduced ⇌ (S)-3-Hydroxydecanoyl-CoA + Nicotinamide adenine dinucleotide  (cytosol)
   Genes: SEED_fig_6666666_289150_peg_2740

30. 3-hydroxyacyl-CoA dehydratase (3-hydroxydecanoyl-CoA), EC 4.2.1.74
   (S)-3-Hydroxydecanoyl-CoA ⇌ Trans-Dec-2-enoyl-CoA + H2O  (cytosol)
   Genes: SEED_fig_6666666_289150_peg_1486 or SEED_fig_6666666_289150_peg_2199 or SEED_fig_6666666_289150_peg_2740 or SEED_fig_6666666_289150_peg_3037 or SEED_fig_6666666_289150_peg_3689 or SEED_fig_6666666_289150_peg_3778

31. Acyl-CoA dehydrogenase (decanoyl-CoA), EC 1.3.99.3
   Decanoyl-CoA (n-C10:0CoA) + Flavin adenine dinucleotide oxidized ⇌ Trans-Dec-2-enoyl-CoA + Flavin adenine dinucleotide reduced  (cytosol)
   Genes: SEED_fig_6666666_289150_peg_1062 or SEED_fig_6666666_289150_peg_2200 or SEED_fig_6666666_289150_peg_2739 or SEED_fig_6666666_289150_peg_2913 or SEED_fig_6666666_289150_peg_3589 or SEED_fig_6666666_289150_peg_720 or SEED_fig_6666666_289150_peg_905

32. 3-hydroxyacyl-CoA dehydrogenase (3-oxodecanoyl-CoA), EC 1.1.1.35
   (S)-3-Hydroxydecanoyl-CoA + Nicotinamide adenine dinucleotide → 3-Oxodecanoyl-CoA + H+ + Nicotinamide adenine dinucleotide - reduced  (cytosol)
   Genes: SEED_fig_6666666_289150_peg_2387 or SEED_fig_6666666_289150_peg_2740 or SEED_fig_6666666_289150_peg_2786 or SEED_fig_6666666_289150_peg_3778

33. Acetyl-CoA C-acyltransferase (dodecanoyl-CoA) (r), EC 2.3.1.9
   Acetyl-CoA + Dodecanoyl-CoA (n-C12:0CoA) ⇌ 3-Oxotetradecanoyl-CoA + Coenzyme A  (cytosol)
   Genes: SEED_fig_6666666_289150_peg_2114 or SEED_fig_6666666_289150_peg_2533 or SEED_fig_6666666_289150_peg_2787

34. 3-hydroxyacyl-CoA dehydrogenase (3-oxotetradecanoyl-CoA), EC 1.1.1.35
   3-Oxotetradecanoyl-CoA + H+ + Nicotinamide adenine dinucleotide - reduced ⇌ (S)-3-Hydroxytetradecanoyl-CoA + Nicotinamide adenine dinucleotide  (cytosol)
   Genes: SEED_fig_6666666_289150_peg_2740

35. 3-hydroxyacyl-CoA dehydrogenase (3-oxotetradecanoyl-CoA), EC 1.1.1.35
   (S)-3-Hydroxytetradecanoyl-CoA + Nicotinamide adenine dinucleotide → 3-Oxotetradecanoyl-CoA + H+ + Nicotinamide adenine dinucleotide - reduced  (cytosol)
   Genes: SEED_fig_6666666_289150_peg_2387 or SEED_fig_6666666_289150_peg_2740 or SEED_fig_6666666_289150_peg_2786 or SEED_fig_6666666_289150_peg_3778

36. Acetyl-CoA C-acyltransferase (tetradecanoyl-CoA) (r), EC 2.3.1.9
   Acetyl-CoA + Tetradecanoyl-CoA (n-C14:0CoA) ⇌ 3-Oxohexadecanoyl-CoA + Coenzyme A  (cytosol)
   Genes: SEED_fig_6666666_289150_peg_2114 or SEED_fig_6666666_289150_peg_2533 or SEED_fig_6666666_289150_peg_2787

37. 3-hydroxyacyl-CoA dehydrogenase (3-oxohexadecanoyl-CoA), EC 1.1.1.35
   3-Oxohexadecanoyl-CoA + H+ + Nicotinamide adenine dinucleotide - reduced ⇌ (S)-3-Hydroxyhexadecanoyl-CoA + Nicotinamide adenine dinucleotide  (cytosol)
   Genes: SEED_fig_6666666_289150_peg_2740

38. 3-hydroxyacyl-CoA dehydrogenase (3-oxohexadecanoyl-CoA), EC 1.1.1.35
   (S)-3-Hydroxyhexadecanoyl-CoA + Nicotinamide adenine dinucleotide → 3-Oxohexadecanoyl-CoA + H+ + Nicotinamide adenine dinucleotide - reduced  (cytosol)
   Genes: SEED_fig_6666666_289150_peg_2387 or SEED_fig_6666666_289150_peg_2740 or SEED_fig_6666666_289150_peg_2786 or SEED_fig_6666666_289150_peg_3778

39. Acetyl-CoA acyltransferase (hexadecanoyl-CoA), (r)
   3-Oxooctadecanoyl-CoA + Coenzyme A ⇌ Acetyl-CoA + Palmitoyl-CoA (n-C16:0CoA)  (cytosol)
   Genes: SEED_fig_6666666_289150_peg_2114 or SEED_fig_6666666_289150_peg_2533 or SEED_fig_6666666_289150_peg_2787

40. Acetyl-CoA carboxylase, EC 6.4.1.2
   Acetyl-CoA + ATP + Bicarbonate → ADP + H+ + Malonyl-CoA + Phosphate  (cytosol)
   Genes: SEED_fig_6666666_289150_peg_3691 or (SEED_fig_6666666_289150_peg_1056 and SEED_fig_6666666_289150_peg_1057 and SEED_fig_6666666_289150_peg_3411) or (SEED_fig_6666666_289150_peg_1056 and SEED_fig_6666666_289150_peg_1584 and SEED_fig_6666666_289150_peg_3411)

41. Malonyl-CoA-ACP transacylase, EC 2.3.1.86
   Acyl carrier protein + Malonyl-CoA ⇌ Coenzyme A + Malonyl-[acyl-carrier protein]  (cytosol)
   Genes: SEED_fig_6666666_289150_peg_1917 or (SEED_fig_6666666_289150_peg_1915 and SEED_fig_6666666_289150_peg_1917)

42. Fatty acid biosynthesis (n-C12:0)
   Acetoacetyl-ACP + 14 H+ + 4 Malonyl-[acyl-carrier protein] + 10 Nicotinamide adenine dinucleotide phosphate - reduced → 4 Acyl carrier protein + 4 CO2 + Dodecanoyl-ACP (n-C12:0ACP) + 5 H2O + 10 Nicotinamide adenine dinucleotide phosphate  (cytosol)
   Genes: (SEED_fig_6666666_289150_peg_1570 and SEED_fig_6666666_289150_peg_1914 and SEED_fig_6666666_289150_peg_1916) or (SEED_fig_6666666_289150_peg_1570 and SEED_fig_6666666_289150_peg_1916 and SEED_fig_6666666_289150_peg_3707)

43. Acetyl-CoA ACP transacylase, EC 2.3.1.86
   Acyl carrier protein + Acetyl-CoA ⇌ Acetyl-ACP + Coenzyme A  (cytosol)
   Genes: SEED_fig_6666666_289150_peg_1392 or SEED_fig_6666666_289150_peg_1618 or SEED_fig_6666666_289150_peg_3707 or (SEED_fig_6666666_289150_peg_1392 and SEED_fig_6666666_289150_peg_1915)

44. Beta-ketoacyl-ACP synthase, EC 2.3.1.86
   Acetyl-ACP + H+ + Malonyl-[acyl-carrier protein] → Acyl carrier protein + Acetoacetyl-ACP + CO2  (cytosol)
   Genes: SEED_fig_6666666_289150_peg_1618 or SEED_fig_6666666_289150_peg_1914 or SEED_fig_6666666_289150_peg_3707

45. Fatty acid biosynthesis (n-C14:0)
   Acetoacetyl-ACP + 17 H+ + 5 Malonyl-[acyl-carrier protein] + 12 Nicotinamide adenine dinucleotide phosphate - reduced → 5 Acyl carrier protein + 5 CO2 + 6 H2O + Myristoyl-ACP (n-C14:0ACP) + 12 Nicotinamide adenine dinucleotide phosphate  (cytosol)
   Genes: (SEED_fig_6666666_289150_peg_1570 and SEED_fig_6666666_289150_peg_1914 and SEED_fig_6666666_289150_peg_1916) or (SEED_fig_6666666_289150_peg_1570 and SEED_fig_6666666_289150_peg_1916 and SEED_fig_6666666_289150_peg_3707)

46. Fatty acid biosynthesis (n-C14:1)
   Acetoacetyl-ACP + 16 H+ + 5 Malonyl-[acyl-carrier protein] + 11 Nicotinamide adenine dinucleotide phosphate - reduced → 5 Acyl carrier protein + 5 CO2 + 6 H2O + 11 Nicotinamide adenine dinucleotide phosphate + Cis-tetradec-7-enoyl-[acyl-carrier protein] (n-C14:1)  (cytosol)
   Genes: SEED_fig_6666666_289150_peg_1570 and SEED_fig_6666666_289150_peg_1916 and SEED_fig_6666666_289150_peg_3707

47. Fatty acid biosynthesis (n-C16:0)
   Acetoacetyl-ACP + 20 H+ + 6 Malonyl-[acyl-carrier protein] + 14 Nicotinamide adenine dinucleotide phosphate - reduced → 6 Acyl carrier protein + 6 CO2 + 7 H2O + 14 Nicotinamide adenine dinucleotide phosphate + Palmitoyl-ACP (n-C16:0ACP)  (cytosol)
   Genes: (SEED_fig_6666666_289150_peg_1570 and SEED_fig_6666666_289150_peg_1914 and SEED_fig_6666666_289150_peg_1916) or (SEED_fig_6666666_289150_peg_1570 and SEED_fig_6666666_289150_peg_1916 and SEED_fig_6666666_289150_peg_3707)

48. Fatty acid biosynthesis (n-C16:1)
   Acetoacetyl-ACP + 19 H+ + 6 Malonyl-[acyl-carrier protein] + 13 Nicotinamide adenine dinucleotide phosphate - reduced → 6 Acyl carrier protein + 6 CO2 + 7 H2O + Cis-hexadec-9-enoyl-[acyl-carrier protein] (n-C16:1) + 13 Nicotinamide adenine dinucleotide phosphate  (cytosol)
   Genes: SEED_fig_6666666_289150_peg_1570 and SEED_fig_6666666_289150_peg_1916 and SEED_fig_6666666_289150_peg_3707

49. Fatty acid biosynthesis (n-C18:1)
   Acetoacetyl-ACP + 22 H+ + 7 Malonyl-[acyl-carrier protein] + 15 Nicotinamide adenine dinucleotide phosphate - reduced → 7 Acyl carrier protein + 7 CO2 + 8 H2O + 15 Nicotinamide adenine dinucleotide phosphate + Cis-octadec-11-enoyl-[acyl-carrier protein] (n-C18:1)  (cytosol)
   Genes: SEED_fig_6666666_289150_peg_1570 and SEED_fig_6666666_289150_peg_1914 and SEED_fig_6666666_289150_peg_1916 and SEED_fig_6666666_289150_peg_3707

50. 3-hydroxy-myristoyl-ACP synthesis
   Dodecanoyl-ACP (n-C12:0ACP) + 2 H+ + Malonyl-[acyl-carrier protein] + Nicotinamide adenine dinucleotide phosphate - reduced → (R)-3-Hydroxytetradecanoyl-[acyl-carrier protein] + Acyl carrier protein + CO2 + Nicotinamide adenine dinucleotide phosphate  (cytosol)
   Genes: SEED_fig_6666666_289150_peg_2131 or SEED_fig_6666666_289150_peg_3460 or (SEED_fig_6666666_289150_peg_1914 and SEED_fig_6666666_289150_peg_1916) or (SEED_fig_6666666_289150_peg_1916 and SEED_fig_6666666_289150_peg_3707)

51. Beta-ketoacyl-ACP synthase (2), EC 2.3.1.180
   Acetyl-CoA + H+ + Malonyl-[acyl-carrier protein] → Acetoacetyl-ACP + CO2 + Coenzyme A  (cytosol)
   Genes: SEED_fig_6666666_289150_peg_1392 or SEED_fig_6666666_289150_peg_1618

52. Malonyl-ACP decarboxylase, EC 4.1.1.87
   H+ + Malonyl-[acyl-carrier protein] → Acetyl-ACP + CO2  (cytosol)
   Genes: SEED_fig_6666666_289150_peg_1618 or SEED_fig_6666666_289150_peg_3707

53. Acetyl-CoA C-acyltransferase (decanoyl-CoA) (r), EC 2.3.1.9
   3-Oxododecanoyl-CoA + Coenzyme A → Acetyl-CoA + Decanoyl-CoA (n-C10:0CoA)  (cytosol)
   Genes: SEED_fig_6666666_289150_peg_2114 or SEED_fig_6666666_289150_peg_2533 or SEED_fig_6666666_289150_peg_2787

54. 3-hydroxyacyl-CoA dehydrogenase (3-oxododecanoyl-CoA), EC 1.1.1.35
   3-Oxododecanoyl-CoA + H+ + Nicotinamide adenine dinucleotide - reduced ⇌ (S)-3-Hydroxydodecanoyl-CoA + Nicotinamide adenine dinucleotide  (cytosol)
   Genes: SEED_fig_6666666_289150_peg_2740

55. 3-hydroxyacyl-CoA dehydrogenase (3-oxododecanoyl-CoA), EC 1.1.1.35
   (S)-3-Hydroxydodecanoyl-CoA + Nicotinamide adenine dinucleotide → 3-Oxododecanoyl-CoA + H+ + Nicotinamide adenine dinucleotide - reduced  (cytosol)
   Genes: SEED_fig_6666666_289150_peg_2387 or SEED_fig_6666666_289150_peg_2740 or SEED_fig_6666666_289150_peg_2786 or SEED_fig_6666666_289150_peg_3778

56. 3-hydroxyacyl-CoA dehydrogenase (3-oxooctadecanoyl-CoA), peroxisomal, EC 1.1.1.35
   3-Oxooctadecanoyl-CoA + H+ + Nicotinamide adenine dinucleotide - reduced ⇌ (S)-3-Hydroxyoctadecanoyl-CoA + Nicotinamide adenine dinucleotide  (cytosol)
   Genes: SEED_fig_6666666_289150_peg_2740

57. 3-hydroxyacyl-CoA dehydrogenase (3-oxooctadecanoyl-CoA), EC 1.1.1.35
   (S)-3-Hydroxyoctadecanoyl-CoA + Nicotinamide adenine dinucleotide → 3-Oxooctadecanoyl-CoA + H+ + Nicotinamide adenine dinucleotide - reduced  (cytosol)
   Genes: SEED_fig_6666666_289150_peg_2387 or SEED_fig_6666666_289150_peg_2740

Genes: SEED_fig_6666666_289150_peg_2114, SEED_fig_6666666_289150_peg_220, SEED_fig_6666666_289150_peg_2533, SEED_fig_6666666_289150_peg_2741, SEED_fig_6666666_289150_peg_2787, SEED_fig_6666666_289150_peg_3154, SEED_fig_6666666_289150_peg_3691, SEED_fig_6666666_289150_peg_1056, SEED_fig_6666666_289150_peg_1057, SEED_fig_6666666_289150_peg_3411, SEED_fig_6666666_289150_peg_1584, SEED_fig_6666666_289150_peg_1062, SEED_fig_6666666_289150_peg_2200, SEED_fig_6666666_289150_peg_2739, SEED_fig_6666666_289150_peg_2913, SEED_fig_6666666_289150_peg_3589, SEED_fig_6666666_289150_peg_720, SEED_fig_6666666_289150_peg_905, SEED_fig_6666666_289150_peg_1392, SEED_fig_6666666_289150_peg_1618, SEED_fig_6666666_289150_peg_3707, SEED_fig_6666666_289150_peg_1915, SEED_fig_6666666_289150_peg_1570, SEED_fig_6666666_289150_peg_1914, SEED_fig_6666666_289150_peg_1916, SEED_fig_6666666_289150_peg_1486, SEED_fig_6666666_289150_peg_2199, SEED_fig_6666666_289150_peg_2387, SEED_fig_6666666_289150_peg_3037, SEED_fig_6666666_289150_peg_3689, SEED_fig_6666666_289150_peg_207, SEED_fig_6666666_289150_peg_2740, SEED_fig_6666666_289150_peg_3778, SEED_fig_6666666_289150_peg_2786, SEED_fig_6666666_289150_peg_2131, SEED_fig_6666666_289150_peg_3460, SEED_fig_6666666_289150_peg_2784, SEED_fig_6666666_289150_peg_3779, SEED_fig_6666666_289150_peg_1917